Path2Models BMID000000140889: Reactions with no subsystem
Organism: Bacillus tusciae (strain DSM 2912 / NBRC 15312 / T2)
24 reactions and 55 genes.

1. succinate:acceptor oxidoreductase (MNXR56677_i), EC 1.3.99.1
   AH2 + fumarate(2-) <-> succinate(2-) + an oxidized electron acceptor  (intracellular)
   Genes: Btus_0635 or Btus_0636 or Btus_0637

2. R02508 (MNXR15065_i), EC 2.5.1.48
   H(+) + succinate(2-) + cystathionine <-> L-cysteine zwitterion + O-succinyl-L-homoserinate(1-)  (intracellular)
   Genes: Btus_2084

3. O3-acetyl-L-serine:thiosulfate 2-amino-2-carboxyethyltransferase (reducing, L-cysteine-forming) (MNXR15807_i), EC 2.5.1.47, 2.5.1.49, 4.2.99.8
   H(+) + thioredoxin + trioxidosulfanidosulfate(1-) + O-acetyl-L-serine zwitterion <-> thioredoxin disulfide + acetate + L-cysteine zwitterion + HSO(3)(-)  (intracellular)
   Genes: Btus_1300 or Btus_0758

4. citrate oxaloacetate-lyase (forming acetate from the pro-S carboxymethyl group of citrate) (MNXR1171_i), EC 4.1.3.6
   citrate <-> acetate + oxaloacetate  (intracellular)
   Genes: Btus_2368 or Btus_2400

5. 2-Acetolactate pyruvate-lyase (carboxylating) (MNXR56370_i), EC 2.2.1.6
   pyruvate + 2-Hydroxyethyl-ThPP <-> H(+) + 2-acetyllactate + Thiamine diphosphate  (intracellular)
   Genes: Btus_0283 or Btus_0945 or Btus_0946 or Btus_2445

6. Coenzyme B:coenzyme M:methanophenazine oxidoreductase (MNXR36583_i), EC 1.8.98.1
   coenzyme M + Coenzyme B <-> CoM-S-S-CoB(4-)  (intracellular)
   Genes: Btus_2497 or Btus_2498 or Btus_2496

7. 3-methyl-2-oxobutanoate:[dihydrolipoyllysine-residue (2-methylpropanoyl)transferase] lipoyllysine 2-oxidoreductase (decarboxylating, acceptor-2-methylpropanoylating) (MNXR48459_i), EC 1.2.4.4
   H(+) + 3-methyl-2-oxobutanoate + Enzyme N6-(lipoyl)lysine <-> CO(2) + [Dihydrolipoyllysine-residue (2-methylpropanoyl)transferase] S-(2-methylpropanoyl)dihydrolipoyllysine  (intracellular)
   Genes: Btus_1309 or Btus_1310

8. (S)-3-Methyl-2-oxopentanoate:[dihydrolipoyllysine-residue (2-methylpropanoyl)transferase] lipoyllysine 2-oxidoreductase (decarboxylating, acceptor-2-methylpropanoylating) (MNXR48658_i), EC 1.2.4.4
   H(+) + (S)-3-methyl-2-oxovalerate + Enzyme N6-(lipoyl)lysine <-> CO(2) + [Dihydrolipoyllysine-residue (2-methylpropanoyl)transferase] S-(2-methylbutanoyl)dihydrolipoyllysine  (intracellular)
   Genes: Btus_1309 or Btus_1310

9. 4-methyl-2-oxopentanoate:[dihydrolipoyllysine-residue (2-methylpropanoyl)transferase] lipoyllysine 2-oxidoreductase (decarboxylating, acceptor-2-methylpropanoylating) (MNXR48460_i), EC 1.2.4.4
   H(+) + 4-methyl-2-oxopentanoate + Enzyme N6-(lipoyl)lysine <-> CO(2) + [Dihydrolipoyllysine-residue (2-methylpropanoyl)transferase] S-(3-methylbutanoyl)dihydrolipoyllysine  (intracellular)
   Genes: Btus_1309 or Btus_1310

10. pyruvate:NAD+ 2-oxidoreductase (CoA-acetylating) (MNXR4132_i), EC 1.2.1.-, 1.2.1.51, 1.2.4.1, 1.8.1.4, 2.3.1.12
   CoA + pyruvate + NAD(+) <-> NADH(2-) + CO(2) + acetyl-CoA(4-)  (intracellular)
   Genes: Btus_0310 or Btus_0311 or Btus_0312 or Btus_0313 or Btus_0615 or Btus_0616 or Btus_0617 or Btus_1583 or Btus_1584 or Btus_2387 or Btus_2388 or Btus_2389

11. Acetyl-CoA:carbon-dioxide ligase (ADP-forming) (MNXR48676_i), EC 6.4.1.2
   acetyl-CoA(4-) + Carboxybiotin-carboxyl-carrier protein <-> malonyl-CoA(5-) + Holo-[carboxylase]  (intracellular)
   Genes: Btus_0297 or Btus_0298 or Btus_0728 or Btus_0729 or Btus_2432 or Btus_2433

12. biotin-carboxyl-carrier-protein:carbon-dioxide ligase (ADP-forming) (MNXR48675_i), EC 6.3.4.14
   ATP + bicarbonate + Holo-[carboxylase] <-> Carboxybiotin-carboxyl-carrier protein + ADP + phosphate  (intracellular)
   Genes: Btus_0297 or Btus_0729 or Btus_0298 or Btus_0728 or Btus_2432 or Btus_2433

13. Tetrahydrosarcinapterin + Acetyl-CoA <=> 5-Methyl-H4SPT + CoA + CO (R10219_i), EC 2.3.1.-
   5,6,7,8-tetrahydrosarcinapterin + acetyl-CoA(4-) <-> 5-methyltetrahydrosarcinapterin(4-) + CoA + carbon monoxide(1+)  (intracellular)
   Genes: Btus_2010 or Btus_2332 or Btus_2333 or Btus_2630 or Btus_2632

14. 2-Oxoglutarate dehydrogenase complex (MNXR595_i), EC 1.2.1.52, 1.2.4.2, 1.8.1.4, 2.3.1.61
   CoA + 2-oxoglutarate + NAD(+) <-> NADH(2-) + CO(2) + succinyl-CoA(5-)  (intracellular)
   Genes: Btus_0313 or Btus_0491 or Btus_0492 or Btus_1381 or Btus_1382

15. 2-oxoglutarate:[dihydrolipoyllysine-residue succinyltransferase]-lipoyllysine 2-oxidoreductase (decarboxylating, acceptor-succinylating) (MNXR48458_i), EC 1.2.4.2
   2 H(+) + 2-oxoglutarate + Enzyme N6-(lipoyl)lysine <-> CO(2) + [Dihydrolipoyllysine-residue succinyltransferase] S-succinyldihydrolipoyllysine  (intracellular)
   Genes: Btus_0313 or Btus_0491 or Btus_0492 or Btus_1381 or Btus_1382

16. R09094 (MNXR55423_i)
   H(+) + formate <-> CO(2) + H2  (intracellular)
   Genes: Btus_1100

17. RXN-13158.c (MNXR5662_i), EC 1.1.1.85
   NAD(+) + (2R,3S)-3-isopropylmalate(2-) <-> NADH(2-) + CO(2) + 4-methyl-2-oxopentanoate  (intracellular)
   Genes: Btus_0949

18. 2-Propyn-1-al:NAD+ oxidoreductase (MNXR15207_i), EC 1.2.1.3
   H2O + prop-2-ynal + NAD(+) <-> 2 H(+) + NADH(2-) + propynoate  (intracellular)
   Genes: Btus_0847 or Btus_1063 or Btus_1241

19. L-Histidinol:NAD+ oxidoreductase (MNXR2968_i), EC 1.1.1.23
   3 H(+) + 2 NADH(2-) + L-histidine zwitterion <-> L-histidinol(1+) + H2O + 2 NAD(+)  (intracellular)
   Genes: Btus_2172 or Btus_2894

20. citrate hydroxymutase (MNXR30608_i), EC 4.2.1.3
   isocitrate(3-) <-> citrate  (intracellular)
   Genes: Btus_2539

21. 3-isopropylmalate dehydratase (MNXR6217_i), EC 4.2.1.33
   (2S)-2-isopropylmalate(2-) <-> (2R,3S)-3-isopropylmalate(2-)  (intracellular)
   Genes: Btus_2379 or Btus_2380

22. BIOMASS_REACTION
   glycine + L-tyrosine zwitterion + L-aspartate(1-) + L-lysinium(1+) + L-threonine zwitterion + L-isoleucine zwitterion + L-leucine zwitterion + L-valine zwitterion + L-argininium(1+) + L-asparagine zwitterion + glutamate(1-) + L-glutamine zwitterion + L-proline + L-histidine zwitterion + L-alanine zwitterion + L-serine + L-cysteine zwitterion + L-methionine zwitterion + L-phenylalanine + L-tryptophan zwitterion + AMP + GMP(3-) + CMP + UMP(2-) + dAMP + dGMP(2-) + dCMP(2-) + dTMP + glycogen + ATP -> ADP + phosphate + biomass  (biomass)

23. R07465 (MNXR17319_i)
   2-iminoacetate + C15815 + L-tyrosine zwitterion <-> 4-methyl-5-(2-phosphonatooxyethyl)thiazole(2-)  (intracellular)
   Genes: Btus_1806

24. R07464 (MNXR17318_i)
   4-methyl-5-(2-phosphonatooxyethyl)thiazole(2-) <-> C15815 + 1-deoxy-D-xylulose 5-phosphate(2-) + L-tyrosine zwitterion  (intracellular)
   Genes: Btus_1806